L-carnitine degradation I in an organism or community that the file does not name
Subsystem of output_orthofinder_from_LF82 (PaulineGHG/aucomana), a genome-scale metabolic model of an organism or community that the file does not name. It holds 4 reactions and 4 genes.

- CoA + L-carnitine + ATP → (R)-carnitinyl-CoA + AMP + diphosphate in the cytosol. crotonobetaine/carnitine-CoA ligase, encoded by EC042_0039.
- (R)-carnitinyl-CoA ⇌ H2O + crotonobetainyl-CoA in the cytosol. Carnitinyl-CoA dehydratase, encoded by EC042_0038.
- crotonobetainyl-CoA + a reduced electron-transfer flavoprotein → γ-butyrobetainyl-CoA + an oxidized electron-transfer flavoprotein + H+ in the cytosol. Crotonobetainyl-CoA dehydrogenase, encoded by EC042_0041.
- γ-butyrobetainyl-CoA + L-carnitine → γ-butyrobetaine + (R)-carnitinyl-CoA in the cytosol. Crotonobetainyl-CoA:carnitine CoA-transferase, encoded by EC042_0040.

Genes: EC042_0038, EC042_0041, EC042_0039, EC042_0040